Amino Acid Metabolism in an organism or community that the file does not name
Subsystem of NT5038 (franciscozorrilla/melanie_screen_GEMs), a genome-scale metabolic model of an organism or community that the file does not name. It holds 8 reactions and 6 genes.
The model file names no subsystems; reactions are grouped by the subsystem or pathway that their identifiers have in BiGG, VMH, KEGG or MetaCyc, so a group may be only a fragment of its pathway.

- L-Alanine + H2O + NAD+ => H+ + NADH + Ammonium + Pyruvate in the cytosol. L-alanine dehydrogenase (EC 1.4.1.1), encoded by NZ_LR793266_1_459.
- L-Aspartate 4-semialdehyde + H+ + NADPH + Putrescine => H2O + NADP+ + Carboxyspermidine in the cytosol. Carboxyspermidine dehydrogenase (EC 1.5.1.43), no gene assigned.
- H+ + Carboxyspermidine => CO2 + Spermidine in the cytosol. Carboxynorspermidine decarboxylase (EC 4.1.1.96), no gene assigned.
- LL-2,6-Diaminoheptanedioate + 2-Oxoglutarate => L-Glutamate + H+ + H2O + 2,3,4,5-Tetrahydrodipicolinate in the cytosol. LL-diaminopimelate aminotransferase (EC 2.6.1.83), no gene assigned.
- N2-Acetyl-L-ornithine + L-Glutamate <=> N-Acetyl-L-glutamate + Ornithine in the cytosol. Ornithine transacetylase (EC 2.3.1.35), encoded by NZ_LR793266_1_377 or NZ_LR793266_1_458.
- ATP + CoA + 4-Hydroxyphenylacetate => AMP + Diphosphate + 4 Hydroxyphenylacetyl CoA C29H42N7O18P3S in the cytosol. Phenylacetate-CoA ligase (hydroxyphenylacetate) (EC 6.2.1.-), encoded by NZ_LR793266_1_1146.
- ATP + CoA + Indole 3 acetate => AMP + Diphosphate + S-2-(indol-3-yl)acetyl-CoA in the cytosol. Phenylacetate-CoA ligase (indoleacetate), encoded by NZ_LR793266_1_1146.
- Glyceraldehyde 3-phosphate + L-Glutamine + Alpha-D-Ribose 5-phosphate => L-Glutamate + H+ + 3 H2O + Phosphate + Pyridoxal 5'-phosphate in the cytosol. Pyridoxal-5-phosphate synthase, encoded by NZ_LR793266_1_1248 and NZ_LR793266_1_1249.